One subsystem of Path2Models BMID000000142707, a genome-scale metabolic model of Clostridium thermocellum (strain DSM 1313 / LMG 6656 / LQ8): 13 reactions and 11 genes.
The model assigns no subsystems; reactions are grouped by the KEGG pathway of their KEGG reaction, so a group may be only a fragment of its pathway. Arrows are two-way because the pipeline did not curate directions.

1. D-fructose-1,6-bisphosphate D-glyceraldehyde-3-phosphate-lyase (glycerone-phosphate-forming), EC 4.1.2.13
   D-fructofuranose 1,6-bisphosphate(4-) <=> D-glyceraldehyde 3-phosphate + glycerone phosphate  (intracellular)
   Genes: Clo1313_1875

2. D-glyceraldehyde-3-phosphate aldose-ketose-isomerase, EC 5.3.1.1
   glycerone phosphate <=> D-glyceraldehyde 3-phosphate  (intracellular)
   Genes: Clo1313_2093

3. D-Fructose 1-phosphate D-glyceraldehyde-3-phosphate-lyase, EC 4.1.2.13
   D-glyceraldehyde + glycerone phosphate <=> D-fructofuranose 1-phosphate(2-)  (intracellular)
   Genes: Clo1313_1875

4. L-Fuculose-1-phosphate lactaldehyde-lyase, EC 4.1.2.17
   (S)-lactaldehyde + glycerone phosphate <=> L-fuculose 1-phosphate(2-)  (intracellular)
   Genes: Clo1313_1907

5. ATP:D-fructose-6-phosphate 1-phosphotransferase, EC 2.7.1.11
   H(+) + D-fructofuranose 1,6-bisphosphate(4-) + ADP <=> ATP + beta-D-fructofuranose 6-phosphate(2-)  (intracellular)
   Genes: Clo1313_0997 or Clo1313_1876

6. ATP:D-fructose 6-phosphotransferase, EC 2.7.1.1, 2.7.1.4
   H(+) + ADP + beta-D-fructofuranose 6-phosphate(2-) <=> beta-D-fructofuranose + ATP  (intracellular)
   Genes: Clo1313_1832

7. D-mannose-6-phosphate aldose-ketose-isomerase, EC 5.3.1.8
   beta-D-fructofuranose 6-phosphate(2-) <=> D-mannopyranose 6-phosphate(2-)  (intracellular)
   Genes: Clo1313_0669

8. D-mannose 6-phosphate 1,6-phosphomutase, EC 5.4.2.8
   alpha-D-mannose 1-phosphate(2-) <=> D-mannopyranose 6-phosphate(2-)  (intracellular)
   Genes: Clo1313_1134 or Clo1313_2633

9. D-Fructose-1,6-bisphosphate 1-phosphohydrolase, EC 3.1.3.11
   H2O + D-fructofuranose 1,6-bisphosphate(4-) <=> beta-D-fructofuranose 6-phosphate(2-) + phosphate  (intracellular)
   Genes: Clo1313_0997 or Clo1313_1876

10. diphosphate:D-fructose-6-phosphate 1-phosphotransferase, EC 2.7.1.90
   H(+) + D-fructofuranose 1,6-bisphosphate(4-) + phosphate <=> diphosphate(3-) + beta-D-fructofuranose 6-phosphate(2-)  (intracellular)
   Genes: Clo1313_0997 or Clo1313_1876

11. GTP:alpha-D-mannose-1-phosphate guanylyltransferase, EC 2.7.7.13
   H(+) + GTP + alpha-D-mannose 1-phosphate(2-) <=> diphosphate(3-) + GDP-alpha-D-mannose  (intracellular)
   Genes: Clo1313_0666 or Clo1313_1134 or Clo1313_2633

12. GDP:D-mannose-1-phosphate guanylyltransferase, EC 2.7.7.22
   H(+) + GDP-alpha-D-mannose + phosphate <=> H(+) + GDP(2-) + alpha-D-mannose 1-phosphate(2-)  (intracellular)
   Genes: Clo1313_0666 or Clo1313_1134 or Clo1313_2633

13. beta-D-mannan hydrolases, EC 3.2.1.25, 3.2.1.78
   H2O + 1,4-beta-D-Mannan <=> D-mannopyranose  (intracellular)
   Genes: Clo1313_1398

Subsystem: Fructose and mannose metabolism